1285191.0 (lanl/friendlyNets): Valine, leucine and isoleucine degradation
Organism: Desulfolucanica intricata
5 reactions and 3 genes.
The model file names no subsystems; reactions are grouped by the subsystem or pathway that their identifiers have in BiGG, VMH, KEGG or MetaCyc, so a group may be only a fragment of its pathway.

- Propionyl-CoA + ATP + H2CO3 -> D-methylmalonyl-CoA + ADP + Phosphate + H+ in the cytosol. Propanoyl-CoA:carbon-dioxide ligase (ADP-forming) (EC 6.4.1.3), encoded by WP_066639876.1.
- L-methylmalonyl-CoA <-> D-methylmalonyl-CoA in the cytosol. Methylmalonyl-CoA epimerase (EC 5.1.99.1), encoded by WP_066639879.1.
- L-Isoleucine + 2-Oxoglutarate <-> 3MOP + L-Glutamate in the cytosol. L-Isoleucine:2-oxoglutarate aminotransferase (EC 2.6.1.42), encoded by WP_066637983.1.
- L-Valine + 2-Oxoglutarate <-> L-Glutamate + 3-Methyl-2-oxobutanoate in the cytosol. L-Valine:2-oxoglutarate aminotransferase (EC 2.6.1.42, 2.6.1.6), encoded by WP_066637983.1.
- 2-Oxoglutarate + L-Leucine <-> 4MOP + L-Glutamate in the cytosol. L-Leucine:2-oxoglutarate aminotransferase (EC 2.6.1.42, 2.6.1.6, 2.6.1.67), encoded by WP_066637983.1.